One subsystem of 1496.5986.PATRIC.KEGGprot.bhi (csbl/cdifficile_diet_interactions), a genome-scale metabolic model of an organism or community that the file does not name: 72 reactions and 85 genes.
The model file names no subsystems; reactions are grouped by the subsystem or pathway that their identifiers have in BiGG, VMH, KEGG or MetaCyc, so a group may be only a fragment of its pathway.
The model names genes by KEGG entries, such as cdf:CD630_27440. These are probably homologs, not this organism's own genes.

1. Gtp Diphosphokinase, EC 2.7.6.5
   ATP + GTP <-> AMP + 2 H+ + Guanosine 5'-triphosphate,3'-diphosphate  (cytosol)
   Genes: cdf:CD630_27440 or cdf:CD630_03450 or aqt:FN924_06445

2. Guanosine-5'-Triphosphate,3'-Diphosphate Pyrophosphatase, EC 3.6.1.11, 3.6.1.40
   H2O + Guanosine 5'-triphosphate,3'-diphosphate -> Phosphate + H+ + Guanosine 3',5'-bis(diphosphate)  (cytosol)
   Genes: cdf:CD630_34910 or tid:Thein_0147

3. Guanosine-3',5'-bis(diphosphate) 3'-pyrophosphohydrolase, EC 3.1.7.2
   Guanosine 3',5'-bis(diphosphate) + H2O -> PPi + GDP  (cytosol)
   Genes: cdf:CD630_27440

4. 3.6.4.9-RXN, EC 3.6.1.15, 3.6.1.3, 3.6.1.5
   H2O + ATP -> ADP + Phosphate + H+  (cytosol)
   Genes: dvl:Dvul_0060 or saf:SULAZ_1426 or lacs:H4075_07010 or cia:BEN51_12455 or ssg:Selsp_1416 or aaxa:NCTC10138_00241 or cdf:CD630_21150 or csb:CLSA_c42790

5. Allantoate deiminase, EC 3.5.3.9
   Allantoate + H2O + 2 H+ <-> Ureidoglycine + CO2 + NH3  (cytosol)
   Genes: cdc:CD196_1897

6. Sulfate Adenylyltransferase, EC 2.7.7.4
   APS + PPi -> Sulfate + ATP  (cytosol)
   Genes: age:AA314_06455 or azz:DEW08_13305 or cace:CACET_c13400 or siw:GH266_22410 or dvn:HQ394_03370 or ebi:EbC_35320

7. Adenylylsulfate Kinase, EC 2.7.1.25
   ATP + APS <-> 3-phosphoadenylylsulfate + ADP + H+  (cytosol)
   Genes: age:AA314_06455 or azz:DEW08_13305 or cace:CACET_c13400 or siw:GH266_22410 or dvn:HQ394_03370

8. 5'-Nucleotidase, EC 3.1.3.5
   H2O + AMP -> Adenosine + Phosphate  (cytosol)
   Genes: csh:Closa_3590 or caqu:CAQU_08040 or tco:Theco_1499 or cdf:CD630_25370 or cck:Ccar_23420

9. Purine Nucleoside Phosphorylase, EC 2.4.2.1
   Phosphate + Adenosine <-> Adenine + Ribose 1-phosphate  (cytosol)
   Genes: cdf:CD630_16600 or cdc:CD196_1084 or ols:Olsu_1422

10. Deoxyadenosine:orthophosphate ribosyltransferase, EC 2.4.2.1
   Adenine + deoxyribose-1-phosphate -> Phosphate + Deoxyadenosine  (cytosol)
   Genes: cdc:CD196_1084 or ols:Olsu_1422

11. Deoxyadenosine Aminohydrolase, EC 3.5.4.4
   H2O + H+ + Deoxyadenosine <-> Deoxyinosine + NH3  (cytosol)
   Genes: cdf:CD630_17470

12. ADENPRIBOSYLTRAN-RXN, EC 2.4.2.7, 2.4.2.8
   PRPP + Adenine -> PPi + AMP + H+  (cytosol)
   Genes: syf:Synpcc7942_2454 or cdf:CD630_26910 or cdf:CD630_27450 or cdc:CD196_3045

13. N-Ribosyladenine Ribohydrolase, EC 3.2.2.1, 3.2.2.7
   H2O + Adenosine <-> Adenine + beta-D-Ribofuranose  (cytosol)
   Genes: cdf:CD630_16820

14. Adenine aminohydrolase, EC 3.5.4.2
   H2O + H+ + Adenine <-> NH3 + HYXN  (cytosol)
   Genes: pdf:CD630DERM_18200 or cdc:CD196_1740

15. Inosine:Phosphate Alpha-D-Ribosyltransferase, EC 2.4.2.1, 2.4.2.15
   HYXN + Ribose 1-phosphate -> Phosphate + Inosine  (cytosol)
   Genes: cdf:CD630_16600 or cdc:CD196_1084 or ols:Olsu_1422

16. 5'-AMP nucleotidase, EC 3.1.3.5, 3.1.3.99
   IMP + H2O <-> Inosine + Phosphate  (cytosol)
   Genes: csh:Closa_3590 or caqu:CAQU_08040 or tco:Theco_1499 or cdf:CD630_25370 or cck:Ccar_23420

17. Adenosine Deaminase, EC 3.5.4.4
   H2O + H+ + Adenosine <-> NH3 + Inosine  (cytosol)
   Genes: cdf:CD630_17470

18. Inosinase, EC 3.2.2.1, 3.2.2.2
   H2O + Inosine <-> HYXN + beta-D-Ribofuranose  (cytosol)
   Genes: cdf:CD630_16820

19. Deoxyinosine:orthophosphate ribosyltransferase, EC 2.4.2.1, 2.4.2.4
   HYXN + deoxyribose-1-phosphate -> Phosphate + Deoxyinosine  (cytosol)
   Genes: cdc:CD196_1084 or ols:Olsu_1422

20. Hypoxanthine:Nad+ Oxidoreductase, EC 1.17.1.4
   H2O + NAD + HYXN <-> NADH + H+ + XAN  (cytosol)
   Genes: mta:Moth_1999 or azl:AZL_c04690 or ssm:Spirs_2729 or rob:CK5_30690 or sgp:SpiGrapes_1153

21. Xanthosine:Orthophosphate Ribosyltransferase, EC 2.4.2.-, 2.4.2.1
   XAN + Ribose 1-phosphate -> Phosphate + Xanthosine  (cytosol)
   Genes: cdf:CD630_16600 or cdc:CD196_1084 or ols:Olsu_1422

22. RXN0-363, EC 3.2.2.1, 3.2.2.8
   H2O + Xanthosine <-> D-Ribose + XAN  (cytosol)
   Genes: cdf:CD630_16820

23. Xanthine Dehydrogenase, EC 1.1.1.204, 1.17.1.4
   H2O + NAD + XAN <-> Urate + NADH + H+  (cytosol)
   Genes: mta:Moth_1999 or azl:AZL_c04690 or ssm:Spirs_2729 or rob:CK5_30690 or sgp:SpiGrapes_1153

24. Urate,Nadh:Oxygen Oxidoreductase (5-Hydroxyisourate Forming), EC 1.14.13.113
   NADH + O2 + H+ + Urate -> 5-Hydroxyisourate + H2O + NAD  (cytosol)
   Genes: kgy:EHF36_08190

25. Xmp:Pyrophosphate Phosphoribosyltransferase, EC 2.4.2.22, 2.4.2.8
   PRPP + XAN -> PPi + H+ + XMP  (cytosol)
   Genes: cdf:CD630_26910 or cdc:CD196_3045 or cdf:CD630_23300 or esg:EsVE80_15250

26. Xanthosine 5'-Phosphate Phosphohydrolase, EC 3.1.3.5
   XMP + H2O -> Xanthosine + Phosphate  (cytosol)
   Genes: csh:Closa_3590 or caqu:CAQU_08040 or tco:Theco_1499 or cdf:CD630_25370 or cck:Ccar_23420

27. IMP dehydrogenase, EC 1.1.1.205
   H2O + NAD + IMP <-> NADH + H+ + XMP  (cytosol)
   Genes: nir:NSED_00660 or mru:mru_1208 or cdf:CD630_23350 or mfs:MFS40622_0148 or mka:MK1600

28. Gmp Synthetase, EC 6.3.4.1, 6.3.5.2
   ATP + NH3 + XMP -> PPi + AMP + 3 H+ + GMP  (cytosol)
   Genes: cdf:CD630_01980

29. 5'-AMP nucleotidase, EC 3.1.3.5
   GMP + H2O <-> Guanosine + Phosphate  (cytosol)
   Genes: csh:Closa_3590 or caqu:CAQU_08040 or tco:Theco_1499 or cdf:CD630_25370 or cck:Ccar_23420

30. Guanosine ribohydrolase, EC 3.2.2.1
   H2O + Guanosine <-> Guanine + beta-D-Ribofuranose  (cytosol)
   Genes: cdf:CD630_16820

31. Purine Nucleoside Phosphorylase, EC 2.4.2.1, 2.4.2.15
   Guanine + Ribose 1-phosphate -> Phosphate + Guanosine  (cytosol)
   Genes: cdf:CD630_16600 or cdc:CD196_1084 or ols:Olsu_1422

32. Deoxyguanosine:orthophosphate ribosyltransferase, EC 2.4.2.1, 2.4.2.4
   Guanine + deoxyribose-1-phosphate -> Phosphate + Deoxyguanosine  (cytosol)
   Genes: cdc:CD196_1084 or ols:Olsu_1422

33. Diphosphate 5-Phospho-Alpha-D-Ribosyltransferase, EC 2.4.2.22, 2.4.2.7, 2.4.2.8
   PRPP + Guanine -> PPi + H+ + GMP  (cytosol)
   Genes: syf:Synpcc7942_2454 or cdf:CD630_26910 or cdf:CD630_27450 or cdc:CD196_3045 or cdf:CD630_23300 or esg:EsVE80_15250

34. Guanylate Kinase, EC 2.7.4.8
   ATP + H+ + GMP <-> ADP + GDP  (cytosol)
   Genes: cdf:CD630_25880

35. Guanine Deaminase, EC 3.5.4.3
   H2O + H+ + Guanine -> NH3 + XAN  (cytosol)
   Genes: cdf:CD630_16630

36. GMP synthase, EC 6.3.5.2
   H2O + ATP + L-Glutamine + XMP -> PPi + AMP + L-Glutamate + 3 H+ + GMP  (cytosol)
   Genes: cdf:CD630_01980

37. Hypoxanthine Phosphoribosyltransferase, EC 2.4.2.8
   PRPP + HYXN -> PPi + H+ + IMP  (cytosol)
   Genes: cdf:CD630_26910 or cdc:CD196_3045

38. ADENYLOSUCCINATE-SYNTHASE-RXN, EC 6.3.4.4
   GTP + L-Aspartate + IMP -> Phosphate + GDP + 2 H+ + Adenylosuccinate  (cytosol)
   Genes: cdf:CD630_36550

39. 6-N-(1,2-dicarboxyethyl)AMP AMP-lyase, EC 4.3.2.2
   Adenylosuccinate <-> AMP + Fumarate  (cytosol)
   Genes: cdf:CD630_13340

40. 6-N-(1,2-Dicarboxyethyl)Amp Amp-Lyase, EC 4.3.2.2
   SAICAR <-> Fumarate + AICAR  (cytosol)
   Genes: cdf:CD630_13340

41. 10-Formyltetrahydrofolate:5'-phosphoribosyl-5-amino-4-, EC 2.1.2.3
   10-Formyltetrahydrofolate + AICAR <-> FAICAR + Tetrahydrofolate  (cytosol)
   Genes: cdf:CD630_08410 or lld:P620_08300 or cdf:CD630_02230

42. Phosphoribosylglycinamide Formyltransferase, EC 2.1.2.2
   GAR + 10-Formyltetrahydrofolate <-> H+ + Tetrahydrofolate + N-Formyl-GAR  (cytosol)
   Genes: cdf:CD630_02220

43. Phosphoribosylformylglycinamidine Synthase, EC 6.3.5.3
   N-Formyl-GAR + H2O + ATP + L-Glutamine -> 5'-Phosphoribosylformylglycinamidine + ADP + Phosphate + L-Glutamate + H+  (cytosol)
   Genes: cdf:CD630_02250 or hco:LOKO_01542

44. Phosphoribosylformylglycinamidine Cyclo-Ligase, EC 6.3.3.1
   ATP + 5'-Phosphoribosylformylglycinamidine <-> AIR + ADP + Phosphate + H+  (cytosol)
   Genes: cdc:CD196_0231 or erm:EYR00_11420 or clt:CM240_2724

45. IMP 1,2-hydrolase (decyclizing), EC 2.1.2.3, 3.5.4.10
   FAICAR -> H2O + IMP  (cytosol)
   Genes: cdf:CD630_08410 or lld:P620_08300 or cdf:CD630_02230

46. 2'-Deoxyadenosine 5'-monophosphate phosphohydrolase, EC 3.1.3.5
   dAMP + H2O -> Deoxyadenosine + Phosphate  (cytosol)
   Genes: csh:Closa_3590 or caqu:CAQU_08040 or tco:Theco_1499 or cdf:CD630_25370 or cck:Ccar_23420

47. Bis(5'-Adenosyl)-Triphosphatase, EC 3.6.1.29
   ApppA + H2O -> ADP + AMP + H+  (cytosol)
   Genes: kdi:Krodi_0287

48. 1-(5'-Phosphoribosyl)-5-Amino-4-Imidazolecarboxamide:Pyrophosphate Phosphoribosyltransferase, EC 2.4.2.7
   5-Amino-4-imidazolecarboxyamide + PRPP -> AICAR + PPi + H+  (cytosol)
   Genes: syf:Synpcc7942_2454 or cdf:CD630_27450

49. 2'-Deoxyinosine-5'-triphosphate pyrophosphohydrolase, EC 3.6.1.-, 3.6.1.19
   dITP + H2O -> dIMP + PPi + 2 H+  (cytosol)
   Genes: cst:CLOST_0588 or fat:DVK85_12320 or ntr:B0W44_04475

50. GTP diphosphohydrolase (diphosphate-forming), EC 3.6.1.19, 3.6.1.8
   H2O + GTP -> PPi + 2 H+ + GMP  (cytosol)
   Genes: cst:CLOST_0588 or fat:DVK85_12320 or ntr:B0W44_04475

51. 2'-Deoxyguanosine 5'-triphosphate diphosphohydrolase, EC 3.6.1.-, 3.6.1.19
   H2O + dGTP -> PPi + 2 H+ + dGMP  (cytosol)
   Genes: cst:CLOST_0588 or fat:DVK85_12320 or ntr:B0W44_04475

52. 2'-Deoxyguanosine 5'-monophosphate phosphohydrolase, EC 3.1.3.5
   dGMP + H2O -> Deoxyguanosine + Phosphate  (cytosol)
   Genes: csh:Closa_3590 or caqu:CAQU_08040 or tco:Theco_1499 or cdf:CD630_25370 or cck:Ccar_23420

53. Dgmp Phosphotransferase, EC 2.7.4.12, 2.7.4.8
   ATP + H+ + dGMP <-> ADP + dGDP  (cytosol)
   Genes: cdf:CD630_25880

54. Inosine 5'-triphosphate pyrophosphohydrolase, EC 3.6.1.-, 3.6.1.19, 3.6.1.8
   H2O + ITP -> PPi + 2 H+ + IMP  (cytosol)
   Genes: cst:CLOST_0588 or fat:DVK85_12320 or ntr:B0W44_04475

55. Glutamine Ribosylpyrophosphate 5-Phosphate Amidotransferase, EC 2.4.2.14
   H2O + L-Glutamine + PRPP -> 5-Phosphoribosylamine + PPi + L-Glutamate + H+  (cytosol)
   Genes: cdf:CD630_02200

56. Phosphoribosylglycinamide Synthetase, EC 6.3.4.13
   ATP + Glycine + 5-Phosphoribosylamine -> ADP + Phosphate + H+ + GAR  (cytosol)
   Genes: cdf:CD630_02240

57. 5-carboxyamino-1-(5-phospho-D-ribosyl)imidazole carboxymutase, EC 5.4.99.18
   5'-Phosphoribosyl-4-carboxy-5-aminoimidazole -> 5-phosphoribosyl-5-carboxyaminoimidazole + H+  (cytosol)
   Genes: apr:Apre_1105 or cdf:CD630_02180

58. Adp-Ribose Pyrophosphatase, EC 3.6.1.-, 3.6.1.13, 3.6.1.21
   ADPribose + H2O -> AMP + 2 H+ + ribose-5-phosphate  (cytosol)
   Genes: erwi:GN242_01520 or cdf:CD630_17650 or mla:Mlab_0185 or cdf:CD630_12200 or cac:CA_C1854

59. Phosphoribosylaminoimidazole-Succinocarboxamide Synthetase, EC 6.3.2.6
   ATP + L-Aspartate + 5'-Phosphoribosyl-4-carboxy-5-aminoimidazole -> ADP + Phosphate + 2 H+ + SAICAR  (cytosol)
   Genes: cdf:CD630_04890 or cdf:CD630_02190

60. 2',3'-Cyclic GMP 3'-nucleotidohydrolase, EC 3.1.4.16
   2',3'-Cyclic GMP + H2O <-> Gp + H+  (cytosol)
   Genes: psor:RSJ16_04585 or psor:RSJ16_04590 or cck:Ccar_23420

61. 3'-nucleotidase (GMP), EC 3.1.3.6
   H2O + Gp -> Phosphate + Guanosine  (cytosol)
   Genes: psor:RSJ16_04585 or psor:RSJ16_04590 or cck:Ccar_23420

62. 2',3'-Cyclic AMP 3'-nucleotidohydrolase, EC 3.1.4.16
   2',3'-Cyclic AMP + H2O <-> 3'-AMP + H+  (cytosol)
   Genes: psor:RSJ16_04585 or psor:RSJ16_04590 or cck:Ccar_23420

63. 3'-Adenosine monophosphate phosphohydrolase, EC 3.1.3.6
   H2O + 3'-AMP -> Phosphate + Adenosine  (cytosol)
   Genes: psor:RSJ16_04585 or psor:RSJ16_04590 or cck:Ccar_23420

64. P1,P4-Bis(5'-nucleosyl)-tetraphosphate nucleotidohydrolase, EC 3.6.1.17
   XppppX + H2O -> H+ + XMP + XTP  (cytosol)
   Genes: tth:TT_C1859

65. XTP pyrophosphohydrolase, EC 3.6.1.-, 3.6.1.19, 3.6.1.66
   XTP + H2O -> PPi + 2 H+ + XMP  (cytosol)
   Genes: cst:CLOST_0588 or fat:DVK85_12320 or ntr:B0W44_04475

66. Bis(5'-Nucleosyl)-Tetraphosphatase (Asymmetrical), EC 3.6.1.17
   GppppG + H2O -> GTP + H+ + GMP  (cytosol)
   Genes: tth:TT_C1859

67. Atp:Damp Phosphotransferase, EC 2.7.4.11, 2.7.4.3
   ATP + H+ + dAMP <-> ADP + dADP  (cytosol)
   Genes: cdc:CD196_0100

68. dATP:pyruvate 2-O-phosphotransferase, EC 2.7.1.40
   Phosphoenolpyruvate + H+ + dADP <-> Pyruvate + dATP  (cytosol)
   Genes: cdf:CD630_33940

69. Adenylokinase, EC 2.7.4.3
   ATP + AMP + H+ <-> 2 ADP  (cytosol)
   Genes: cdc:CD196_0100

70. APS:ATP adenylyltransferase, EC 2.7.7.53
   ATP + APS -> Sulfate + H+ + AppppA  (cytosol)
   Genes: mets:DK389_12320

71. P1,P4-Bis(5'-Adenosyl)-Tetraphosphate Adenylohydrolase, EC 3.6.1.17, 3.6.1.61
   AppppA + H2O <-> ATP + AMP + H+  (cytosol)
   Genes: dpd:Deipe_3189 or tth:TT_C1859

72. ADP:ATP adenylyltransferase, EC 2.7.7.53
   ATP + ADP -> Phosphate + H+ + AppppA  (cytosol)
   Genes: mets:DK389_12320

Subsystem: Purine metabolism